Transport reactions in Homo sapiens (part 19 of 21)
Subsystem of blankName (saracardoso/Metabolic_Models), a genome-scale metabolic model of Homo sapiens. It holds 4034 reactions and 586 genes.

3584. MAR08862
   uridine [cytosol] → uridine [nucleus] Closed in the default model.

3585. MAR07718
   uridine [cytosol] → uridine [lysosome]
   Genes: SLC29A3 Closed in the default model.

3586. Uridine Transport in via Proton Symport Reversible
   H+ [extracellular] + uridine [extracellular] ⇌ H+ [cytosol] + uridine [cytosol]
   Genes: SLC28A3

3587. MAR06358
   2 Na+ [extracellular] + uridine [extracellular] → 2 Na+ [cytosol] + uridine [cytosol]
   Genes: SLC28A3
   Evidence: PMID 12856181 Closed in the default model.

3588. MAR05039
   deoxyadenosine [extracellular] + Na+ [extracellular] → deoxyadenosine [cytosol] + Na+ [cytosol]
   Genes: SLC28A1
   Evidence: PMID 12856181, 10772724 Closed in the default model.

3589. MAR06367
   deoxyadenosine [cytosol] → deoxyadenosine [extracellular]
   Genes: SLC29A1 or SLC29A2
   Evidence: PMID 12838422, 12006583, 14747464, 16595656, 17187757, 17279066, 7479738 Closed in the default model.

3590. MAR06363
   deoxyadenosine [extracellular] + 2 Na+ [extracellular] → deoxyadenosine [cytosol] + 2 Na+ [cytosol]
   Genes: SLC28A3
   Evidence: PMID 12856181 Closed in the default model.

3591. MAR05040
   deoxycytidine [extracellular] + Na+ [extracellular] → deoxycytidine [cytosol] + Na+ [cytosol]
   Genes: SLC28A1
   Evidence: PMID 12856181, 10772724 Closed in the default model.

3592. MAR06368
   deoxycytidine [cytosol] ⇌ deoxycytidine [extracellular]
   Genes: SLC29A1 or SLC29A2
   Evidence: PMID 12838422, 12006583, 14747464, 16595656, 17187757, 17279066, 7479738

3593. MAR06364
   deoxycytidine [extracellular] + 2 Na+ [extracellular] → deoxycytidine [cytosol] + 2 Na+ [cytosol]
   Genes: SLC28A3
   Evidence: PMID 12856181 Closed in the default model.

3594. MAR08475
   deoxycytidine [cytosol] ⇌ deoxycytidine [mitochondria]
   Genes: SLC29A1 or SLC29A2
   Evidence: PMID 12838422, 12006583, 14747464, 16595656, 17187757, 17279066, 7479738

3595. MAR08476
   deoxycytidine [cytosol] ⇌ deoxycytidine [nucleus]
   Genes: SLC29A1 or SLC29A2
   Evidence: PMID 12838422, 12006583, 14747464, 16595656, 17187757, 17279066, 7479738

3596. MAR05041
   deoxyguanosine [extracellular] + Na+ [extracellular] → deoxyguanosine [cytosol] + Na+ [cytosol]
   Genes: SLC28A2
   Evidence: PMID 12856181, 10772724 Closed in the default model.

3597. MAR06366
   deoxyguanosine [cytosol] ⇌ deoxyguanosine [extracellular]
   Genes: SLC29A1 or SLC29A2
   Evidence: PMID 12838422, 12006583, 14747464, 16595656, 17187757, 17279066, 7479738

3598. MAR06359
   deoxyguanosine [extracellular] + 2 Na+ [extracellular] → deoxyguanosine [cytosol] + 2 Na+ [cytosol]
   Genes: SLC28A3
   Evidence: PMID 12856181 Closed in the default model.

3599. MAR04997
   deoxyguanosine [cytosol] → deoxyguanosine [mitochondria]
   Genes: SLC29A1 or SLC29A2
   Evidence: PMID 12006583, 16595656, 17187757, 3566277

3600. MAR05444
   ATP [cytosol] + H2O [cytosol] + S-glutathionyl-2-4-dinitrobenzene [cytosol] → ADP [cytosol] + H+ [cytosol] + Pi [cytosol] + S-glutathionyl-2-4-dinitrobenzene [extracellular]
   Genes: ABCC5 Closed in the default model.

3601. MAR05445
   ATP [cytosol] + H2O [cytosol] + S-glutathionyl-ethacrynic acid [cytosol] → ADP [cytosol] + H+ [cytosol] + Pi [cytosol] + S-glutathionyl-ethacrynic acid [extracellular]
   Genes: ABCC5 Closed in the default model.

3602. MAR05987
   Fe2+ [extracellular] + H+ [extracellular] → Fe2+ [cytosol] + H+ [cytosol]
   Genes: SLC11A1 or SLC11A2 or SLC40A1
   Evidence: PMID 14530970

3603. MAR09197
   Fe2+ [cytosol] → Fe2+ [extracellular]
   Genes: SLC40A1 Closed in the default model.

3604. MAR05420
   Fe2+ [cytosol] → Fe2+ [mitochondria]
   Genes: SLC25A37 or SLC25A28

3605. Transport of Iron (Fe2+), Mitochondrial
   Fe2+ [cytosol] + H+ [inner mitochondria] → Fe2+ [mitochondria] + H+ [mitochondria]
   Evidence: PMID 10383398, 12755454 Closed in the default model.

3606. MAR05989
   H+ [extracellular] + zinc [extracellular] → H+ [cytosol] + zinc [cytosol]
   Genes: SLC7A6 or SLC39A14 or SLC11A2 or SLC39A8 or SLC39A5 or SLC39A6 or SLC39A3 or SLC39A1 or SLC39A4 or SLC39A2 or SLC39A10
   Evidence: PMID 14530970

3607. MAR06370
   zinc [cytosol] → zinc [extracellular]
   Genes: SLC30A1
   Evidence: PMID 12748859

3608. MAR06059
   H+ [extracellular] + thiamin [extracellular] → H+ [cytosol] + thiamin [cytosol]
   Genes: SLC19A2 or SLC19A3
   Evidence: PMID 14770311 Closed in the default model.

3609. Transport of Thiamine
   ATP [cytosol] + H2O [cytosol] + thiamin [cytosol] → ADP [cytosol] + H+ [cytosol] + Pi [cytosol] + thiamin [extracellular]
   Evidence: PMID 10964259, 8254515 Closed in the default model.

3610. Thiamine Transprot (Passive - Red Blood Cell)
   thiamin [extracellular] → thiamin [cytosol]
   Evidence: PMID 21749716 Closed in the default model.

3611. Thiamine Transport in via Proton Antiport
   H+ [cytosol] + thiamin [extracellular] ⇌ H+ [extracellular] + thiamin [cytosol]
   Genes: SLC19A2 or SLC19A3

3612. MAR06109
   bilirubin [extracellular] + HCO3- [cytosol] + S-glutathionyl-2-4-dinitrobenzene [cytosol] → bilirubin [cytosol] + HCO3- [extracellular] + S-glutathionyl-2-4-dinitrobenzene [extracellular]
   Genes: SLCO1A2 and SLCO1B3
   Evidence: PMID 14579113, 11076396 Closed in the default model.

3613. MAR06110
   bilirubin [extracellular] + HCO3- [cytosol] + S-glutathionyl-ethacrynic acid [cytosol] → bilirubin [cytosol] + HCO3- [extracellular] + S-glutathionyl-ethacrynic acid [extracellular]
   Genes: SLCO1A2 and SLCO1B3
   Evidence: PMID 14579113, 11076396 Closed in the default model.

3614. MAR06185
   HCO3- [cytosol] + prostaglandin D2 [extracellular] + S-glutathionyl-2-4-dinitrobenzene [cytosol] → HCO3- [extracellular] + prostaglandin D2 [cytosol] + S-glutathionyl-2-4-dinitrobenzene [extracellular]
   Genes: SLCO1B1
   Evidence: PMID 14579113, 11076396 Closed in the default model.

3615. MAR06186
   HCO3- [cytosol] + prostaglandin D2 [extracellular] + S-glutathionyl-ethacrynic acid [cytosol] → HCO3- [extracellular] + prostaglandin D2 [cytosol] + S-glutathionyl-ethacrynic acid [extracellular]
   Genes: SLCO1B1
   Evidence: PMID 14579113, 11076396 Closed in the default model.

3616. MAR06200
   HCO3- [cytosol] + prostaglandin F2alpha [extracellular] + S-glutathionyl-2-4-dinitrobenzene [cytosol] → HCO3- [extracellular] + prostaglandin F2alpha [cytosol] + S-glutathionyl-2-4-dinitrobenzene [extracellular]
   Genes: SLCO1B1
   Evidence: PMID 14579113, 11076396 Closed in the default model.

3617. MAR06201
   HCO3- [cytosol] + prostaglandin F2alpha [extracellular] + S-glutathionyl-ethacrynic acid [cytosol] → HCO3- [extracellular] + prostaglandin F2alpha [cytosol] + S-glutathionyl-ethacrynic acid [extracellular]
   Genes: SLCO1B1
   Evidence: PMID 14579113, 11076396 Closed in the default model.

3618. MAR06354
   deoxyinosine [extracellular] + Na+ [extracellular] → deoxyinosine [cytosol] + Na+ [cytosol]
   Genes: SLC28A2 or SLC28A3
   Evidence: PMID 12856181, 10772724 Closed in the default model.

3619. MAR06369
   deoxyinosine [cytosol] → deoxyinosine [extracellular]
   Genes: SLC29A1 or SLC29A2
   Evidence: PMID 12838422, 12006583, 14747464, 16595656, 17187757, 17279066, 7479738 Closed in the default model.

3620. MAR06365
   deoxyinosine [extracellular] + 2 Na+ [extracellular] → deoxyinosine [cytosol] + 2 Na+ [cytosol]
   Genes: SLC28A3
   Evidence: PMID 12856181 Closed in the default model.

3621. MAR06991
   nitrite [cytosol] ⇌ nitrite [extracellular]

3622. Nitrite Dioxide Transport, Assumed Diffusion
   H+ [extracellular] + nitrite [extracellular] → H+ [cytosol] + nitrite [cytosol] Closed in the default model.

3623. MAR07629, EC 3.6.3.8
   ATP [cytosol] + 2 Ca2+ [cytosol] + H2O [cytosol] → ADP [cytosol] + 2 Ca2+ [extracellular] + H+ [cytosol] + Pi [cytosol]
   Genes: ATP2C1 or ATP2B4 or ATP2C2 or ATP2B3 or ATP2B1 or ATP2A3 or ATP2B2 or ATP2A2 or ATP2A1 Closed in the default model.

3624. Na+/Ca2+-NH4+ Antiport
   Ca2+ [extracellular] + 4 Na+ [cytosol] + NH4+ [extracellular] → Ca2+ [cytosol] + 4 Na+ [extracellular] + NH4+ [cytosol]
   Genes: SLC24A1 or SLC24A2
   Evidence: PMID 10484410, 10662833, 11294880, 12379639, 14770312, 9478004 Closed in the default model.

3625. MAR07630
   Ca2+ [cytosol] + 3 Na+ [extracellular] → Ca2+ [extracellular] + 3 Na+ [cytosol]
   Genes: SLC8A3 or SLC8A2 or SLC8A1 Closed in the default model.

3626. Calcium (Ca+2) Transport via Diffusion (Extracellular to Cytosol)
   Ca2+ [extracellular] → Ca2+ [cytosol]
   Evidence: PMID 21749716 Closed in the default model.

3627. MAR07631
   Ca2+ [cytosol] + K+ [cytosol] + 4 Na+ [extracellular] → Ca2+ [extracellular] + K+ [extracellular] + 4 Na+ [cytosol]
   Genes: SLC24A1 or SLC24A4 or SLC24A2 or SLC24A3 or SLC24A5 Closed in the default model.

3628. MAR07632
   Ca2+ [cytosol] + 4 Na+ [extracellular] + NH3 [cytosol] → Ca2+ [extracellular] + 4 Na+ [cytosol] + NH3 [extracellular]
   Genes: SLC24A1 or SLC24A2 Closed in the default model.

3629. Ca ATPase, EC 3.6.3.6
   ATP [cytosol] + Ca2+ [cytosol] + H2O [cytosol] → ADP [cytosol] + Ca2+ [extracellular] + H+ [extracellular] + Pi [cytosol]
   Genes: ATP2B4 or ATP2B3 or ATP2B1 or ATP2B2
   Evidence: PMID 7876199, 8396145 Closed in the default model.

3630. Transport of Homocarnosine
   Ca2+ [cytosol] + H+ [extracellular] + homocarnosine [cytosol] → Ca2+ [extracellular] + H+ [cytosol] + homocarnosine [extracellular]
   Evidence: PMID 24514908 Closed in the default model.

3631. MAR07639
   D-aspartate [extracellular] + H+ [extracellular] + K+ [cytosol] + 3 Na+ [extracellular] → D-aspartate [cytosol] + H+ [cytosol] + K+ [extracellular] + 3 Na+ [cytosol]
   Genes: SLC1A3 or SLC1A6 or SLC1A1 or SLC1A2 or SLC1A7 Closed in the default model.

3632. MAR07640
   D-aspartate [cytosol] ⇌ D-aspartate [peroxisome]

3633. D-Aspartate Transport, Extracellular
   D-aspartate [cytosol] ⇌ D-aspartate [extracellular]

3634. MAR07650
   ATP [cytosol] + estradiol-17beta 3-glucuronide [cytosol] + H2O [cytosol] → ADP [cytosol] + estradiol-17beta 3-glucuronide [extracellular] + H+ [cytosol] + Pi [cytosol]
   Genes: ABCC4

3635. MAR07651
   estradiol-17beta 3-glucuronide [extracellular] + HCO3- [cytosol] → estradiol-17beta 3-glucuronide [cytosol] + HCO3- [extracellular]
   Genes: SLCO1A2 or SLCO4A1 or SLCO1B3 or SLCO1B1 or SLCO1C1 Closed in the default model.

3636. MAR07649
   estradiol-17beta 3-glucuronide [cytosol] ⇌ estradiol-17beta 3-glucuronide [endoplasmic reticulum]
   Genes: SLCO1A2 or SLCO4A1 or SLCO1B3 or SLCO1B1 or SLCO1C1

3637. 17Beta-Estradiol 3-Glucosiduronic Acid Transport by ABCa8
   ATP [cytosol] + estradiol-17beta 3-glucuronide [extracellular] + H2O [cytosol] → ADP [cytosol] + estradiol-17beta 3-glucuronide [cytosol] + H+ [cytosol] + Pi [cytosol]
   Genes: ABCA8 Closed in the default model.

3638. MAR07666
   biotin [extracellular] + H+ [extracellular] → biotin [cytosol] + H+ [cytosol]
   Genes: SLC16A1

3639. MAR07665
   biotin [cytosol] ⇌ biotin [nucleus]

3640. Release of Biotin Across the Basolatral Membrane
   biotin [cytosol] → biotin [extracellular]
   Evidence: PMID 1953660, 21749321

3641. MAR07667
   ATP [cytosol] + biotin [extracellular] + H2O [cytosol] + 2 Na+ [extracellular] → ADP [cytosol] + biotin [cytosol] + H+ [cytosol] + 2 Na+ [cytosol] + Pi [cytosol]
   Genes: SLC5A6 Closed in the default model.

3642. MAR09609
   biotin [extracellular] + 2 Na+ [extracellular] → biotin [cytosol] + 2 Na+ [cytosol]
   Genes: SLC5A6 Closed in the default model.

3643. Biotin Transport via Sodium Symport
   ATP [cytosol] + biotin [extracellular] + H2O [cytosol] + Na+ [extracellular] → ADP [cytosol] + biotin [cytosol] + H+ [cytosol] + Na+ [cytosol] + Pi [cytosol]
   Genes: SLC5A6
   Evidence: PMID 10329687, 10334869, 12646417, 15561972, 9516450 Closed in the default model.

3644. Biotin Uptake (Antiport)
   biotin [extracellular] + H+ [cytosol] → biotin [cytosol] + H+ [extracellular]
   Genes: SLC19A3
   Evidence: PMID 14770311, 15623830 Closed in the default model.

3645. MAR08015
   vitamin D3 [cytosol] → vitamin D3 [extracellular]

3646. MAR08076
   2 HCO3- [cytosol] + Na+ [cytosol] → 2 HCO3- [extracellular] + Na+ [extracellular]
   Genes: SLC4A7 or SLC4A4 or SLC4A9 or SLC4A5 Closed in the default model.

3647. MAR08077
   3 HCO3- [cytosol] + Na+ [cytosol] → 3 HCO3- [extracellular] + Na+ [extracellular]
   Genes: SLC4A7 or SLC4A4 or SLC4A9 or SLC4A5 Closed in the default model.

3648. MAR08364
   acetone [extracellular] + H+ [extracellular] → acetone [cytosol] + H+ [cytosol]
   Genes: SLC16A7 or SLC16A3 or SLC16A1

3649. MAR08365
   acetone [cytosol] + H+ [inner mitochondria] → acetone [mitochondria] + H+ [mitochondria]
   Genes: SLC16A1

3650. Free Diffusion
   acetone [mitochondria] → acetone [extracellular]
   Evidence: PMID 4358819

3651. MAR08635
   bilirubin [extracellular] + HCO3- [cytosol] → bilirubin [cytosol] + HCO3- [extracellular]
   Genes: SLCO1B1 Closed in the default model.

3652. MAR08922
   2 ATP [cytosol] + 2 H2O [cytosol] + 3 L-metanephrine [cytosol] → 2 ADP [cytosol] + 2 H+ [cytosol] + 3 L-metanephrine [extracellular] + 2 Pi [cytosol]

3653. Transport of Metanephrine
   L-metanephrine [extracellular] → L-metanephrine [cytosol]
   Evidence: PMID 24870542 Closed in the default model.

3654. Metanephrine Secretion via Secretory Vesicle (ATP Driven), EC 1.1.1.37
   ATP [cytosol] + H2O [cytosol] + L-metanephrine [cytosol] → ADP [cytosol] + H+ [cytosol] + L-metanephrine [extracellular] + Pi [cytosol] Closed in the default model.

3655. MAR08923
   ATP [cytosol] + H2O [cytosol] + phylloquinone [extracellular] → ADP [cytosol] + H+ [cytosol] + phylloquinone [cytosol] + Pi [cytosol] Closed in the default model.

3656. Transport of Vitamin K into Lymph
   phylloquinone [cytosol] → phylloquinone [extracellular]
   Evidence: PMID 18841274 Closed in the default model.

3657. MAR08929
   D-proline [extracellular] + H+ [extracellular] → D-proline [cytosol] + H+ [cytosol]
   Genes: SLC36A1 Closed in the default model.

3658. D-Proline Transport, Extracellular
   D-proline [cytosol] → D-proline [extracellular] Closed in the default model.

3659. MAR08932
   HCO3- [cytosol] + prostaglandin D2 [extracellular] → HCO3- [extracellular] + prostaglandin D2 [cytosol]
   Genes: SLCO2A1 Closed in the default model.

3660. MAR09178
   etiocholanolone [cytosol] ⇌ etiocholanolone [extracellular]

3661. MAR09180
   D-ornithine [cytosol] → D-ornithine [extracellular] Closed in the default model.

3662. Transport of Ornithine, Extracellular Space
   D-ornithine [cytosol] + H+ [extracellular] ⇌ D-ornithine [extracellular] + H+ [cytosol]
   Evidence: PMID 12807890

3663. MAR09195
   creatinine [cytosol] ⇌ creatinine [extracellular]
   Genes: SLC22A2

3664. MAR09619
   creatinine [extracellular] + H+ [extracellular] → creatinine [cytosol] + H+ [cytosol]
   Genes: SLC47A1 or SLC47A2 Closed in the default model.

3665. MAR09649
   coproporphyrin I [cytosol] ⇌ coproporphyrin I [extracellular]

3666. Transport by OATP1B Carriers into Extracellular Space
   coproporphyrin I [extracellular] + HCO3- [cytosol] → coproporphyrin I [cytosol] + HCO3- [extracellular]
   Genes: SLCO1B3 or SLCO1B1
   Evidence: PMID 26383540 Closed in the default model.

3667. Transport by Atb Binding Cassette Transporter ABCc2 into Extracellular Space, EC 3.6.3.44
   ATP [cytosol] + coproporphyrin I [cytosol] + H2O [cytosol] → ADP [cytosol] + coproporphyrin I [extracellular] + H+ [cytosol] + Pi [cytosol]
   Genes: ABCC2
   Evidence: PMID 19656454 Closed in the default model.

3668. MAR09650
   coproporphyrin III [cytosol] ⇌ coproporphyrin III [extracellular]

3669. Transport by OATP1B Carriers into Extracellular Space, EC 3.6.3.44
   coproporphyrin III [extracellular] + HCO3- [cytosol] → coproporphyrin III [cytosol] + HCO3- [extracellular]
   Genes: SLCO1B3 or SLCO1B1 or SLCO2B1
   Evidence: PMID 26383540 Closed in the default model.

3670. Transport by Atb Binding Cassette Transporter ABCc2 into Extracellular Space
   ATP [cytosol] + coproporphyrin III [cytosol] + H2O [cytosol] → ADP [cytosol] + coproporphyrin III [extracellular] + H+ [cytosol] + Pi [cytosol]
   Genes: ABCC2 or ABCB6
   Evidence: PMID 19656454, 25573285 Closed in the default model.

3671. MAR02116
   vitamin D3 [cytosol] + H+ [inner mitochondria] → H+ [mitochondria] + vitamin D3 [mitochondria]
   Genes: FOSL1 Closed in the default model.

3672. Vitamin D3 Transport from Mitochondria
   vitamin D3 [mitochondria] → vitamin D3 [cytosol] Closed in the default model.

3673. Vitamin D3 Transport in Mitochondria
   vitamin D3 [cytosol] → vitamin D3 [mitochondria] Closed in the default model.

3674. MAR02127
   calcitriol [cytosol] ⇌ calcitriol [mitochondria]

3675. MAR02141, EC 1.14.13.126
   calcitriol + H+ + NADPH + O2 → calcitetrol + H2O + NADP+  (mitochondria)
   Genes: CYP24A1

3676. MAR04743
   5-aminolevulinate [cytosol] ⇌ 5-aminolevulinate [mitochondria]

3677. MAR06332
   ATP [mitochondria] + dADP [cytosol] → ATP [cytosol] + dADP [mitochondria]
   Genes: SLC25A19
   Evidence: PMID 14598172 Closed in the default model.

3678. MAR07804
   dADP [mitochondria] + dCDP [cytosol] → dADP [cytosol] + dCDP [mitochondria]
   Genes: SLC25A19 Closed in the default model.

3679. MAR06335
   ADP [mitochondria] + dADP [cytosol] → ADP [cytosol] + dADP [mitochondria]
   Genes: SLC25A19
   Evidence: PMID 14598172 Closed in the default model.

3680. MAR07806
   dADP [mitochondria] + dGDP [cytosol] → dADP [cytosol] + dGDP [mitochondria]
   Genes: SLC25A19 Closed in the default model.

3681. MAR07812
   dADP [cytosol] + dUDP [mitochondria] → dADP [mitochondria] + dUDP [cytosol]
   Genes: SLC25A19 Closed in the default model.

3682. MAR07831
   dADP [mitochondria] + dUTP [cytosol] → dADP [cytosol] + dUTP [mitochondria]
   Genes: SLC25A19 Closed in the default model.

3683. MAR07820
   dADP [cytosol] + dTDP [mitochondria] → dADP [mitochondria] + dTDP [cytosol]
   Genes: SLC25A19 Closed in the default model.

3684. MAR07838
   dADP [mitochondria] + dTTP [cytosol] → dADP [cytosol] + dTTP [mitochondria]
   Genes: SLC25A19 Closed in the default model.

3685. MAR07844
   dADP [mitochondria] + dCTP [cytosol] → dADP [cytosol] + dCTP [mitochondria]
   Genes: SLC25A19 Closed in the default model.

3686. MAR07847
   dADP [mitochondria] + dGTP [cytosol] → dADP [cytosol] + dGTP [mitochondria]
   Genes: SLC25A19 Closed in the default model.

3687. MAR07854
   dADP [mitochondria] + dATP [cytosol] → dADP [cytosol] + dATP [mitochondria]
   Genes: SLC25A19 Closed in the default model.

3688. MAR07808
   dTDP [cytosol] + dUDP [mitochondria] → dTDP [mitochondria] + dUDP [cytosol]
   Genes: SLC25A19 Closed in the default model.

3689. MAR07818
   dGDP [cytosol] + dTDP [mitochondria] → dGDP [mitochondria] + dTDP [cytosol]
   Genes: SLC25A19 Closed in the default model.

3690. MAR07829
   dGDP [mitochondria] + dUTP [cytosol] → dGDP [cytosol] + dUTP [mitochondria]
   Genes: SLC25A19 Closed in the default model.

3691. MAR06333
   ATP [mitochondria] + dGDP [cytosol] → ATP [cytosol] + dGDP [mitochondria]
   Genes: SLC25A19
   Evidence: PMID 14598172 Closed in the default model.

3692. MAR07837
   dGDP [mitochondria] + dTTP [cytosol] → dGDP [cytosol] + dTTP [mitochondria]
   Genes: SLC25A19 Closed in the default model.

3693. MAR06336
   ADP [mitochondria] + dGDP [cytosol] → ADP [cytosol] + dGDP [mitochondria]
   Genes: SLC25A19
   Evidence: PMID 14598172 Closed in the default model.

3694. MAR07843
   dCTP [cytosol] + dGDP [mitochondria] → dCTP [mitochondria] + dGDP [cytosol]
   Genes: SLC25A19 Closed in the default model.

3695. MAR07810
   dGDP [cytosol] + dUDP [mitochondria] → dGDP [mitochondria] + dUDP [cytosol]
   Genes: SLC25A19 Closed in the default model.

3696. MAR07851
   dGDP [mitochondria] + dGTP [cytosol] → dGDP [cytosol] + dGTP [mitochondria]
   Genes: SLC25A19 Closed in the default model.

3697. MAR07824
   dCDP [mitochondria] + dGDP [cytosol] → dCDP [cytosol] + dGDP [mitochondria]
   Genes: SLC25A19 Closed in the default model.

3698. MAR07814
   dCDP [cytosol] + dUDP [mitochondria] → dCDP [mitochondria] + dUDP [cytosol]
   Genes: SLC25A19 Closed in the default model.

3699. MAR07830
   dATP [cytosol] + dCDP [mitochondria] → dATP [mitochondria] + dCDP [cytosol]
   Genes: SLC25A19 Closed in the default model.

3700. MAR07822
   dCDP [cytosol] + dTDP [mitochondria] → dCDP [mitochondria] + dTDP [cytosol]
   Genes: SLC25A19 Closed in the default model.

3701. MAR07832
   dCDP [mitochondria] + dUTP [cytosol] → dCDP [cytosol] + dUTP [mitochondria]
   Genes: SLC25A19 Closed in the default model.

3702. MAR07825
   ADP [mitochondria] + dCDP [cytosol] → ADP [cytosol] + dCDP [mitochondria]
   Genes: SLC25A19 Closed in the default model.

3703. MAR07840
   dCDP [mitochondria] + dTTP [cytosol] → dCDP [cytosol] + dTTP [mitochondria]
   Genes: SLC25A19 Closed in the default model.

3704. MAR07826
   ATP [mitochondria] + dCDP [cytosol] → ATP [cytosol] + dCDP [mitochondria]
   Genes: SLC25A19 Closed in the default model.

3705. MAR07841
   dCDP [mitochondria] + dCTP [cytosol] → dCDP [cytosol] + dCTP [mitochondria]
   Genes: SLC25A19 Closed in the default model.

3706. MAR07852
   dCDP [mitochondria] + dGTP [cytosol] → dCDP [cytosol] + dGTP [mitochondria]
   Genes: SLC25A19 Closed in the default model.

3707. MAR07815
   ATP [mitochondria] + dTDP [cytosol] → ATP [cytosol] + dTDP [mitochondria]
   Genes: SLC25A19 Closed in the default model.

3708. MAR07827
   dTDP [mitochondria] + dUTP [cytosol] → dTDP [cytosol] + dUTP [mitochondria]
   Genes: SLC25A19 Closed in the default model.

3709. MAR07816
   ADP [mitochondria] + dTDP [cytosol] → ADP [cytosol] + dTDP [mitochondria]
   Genes: SLC25A19 Closed in the default model.

3710. MAR07836
   dTDP [mitochondria] + dTTP [cytosol] → dTDP [cytosol] + dTTP [mitochondria]
   Genes: SLC25A19 Closed in the default model.

3711. MAR07856
   dTDP [cytosol] → dTDP [nucleus] Closed in the default model.

3712. MAR07848
   dATP [cytosol] + dTDP [mitochondria] → dATP [mitochondria] + dTDP [cytosol]
   Genes: SLC25A19 Closed in the default model.

3713. MAR07850
   dGTP [cytosol] + dTDP [mitochondria] → dGTP [mitochondria] + dTDP [cytosol]
   Genes: SLC25A19 Closed in the default model.

3714. MAR06334
   ATP [mitochondria] + dUDP [cytosol] → ATP [cytosol] + dUDP [mitochondria]
   Genes: SLC25A19
   Evidence: PMID 14598172 Closed in the default model.

3715. MAR07828
   dUDP [mitochondria] + dUTP [cytosol] → dUDP [cytosol] + dUTP [mitochondria]
   Genes: SLC25A19 Closed in the default model.

3716. MAR06337
   ADP [mitochondria] + dUDP [cytosol] → ADP [cytosol] + dUDP [mitochondria]
   Genes: SLC25A19
   Evidence: PMID 14598172 Closed in the default model.

3717. MAR07835
   dTTP [cytosol] + dUDP [mitochondria] → dTTP [mitochondria] + dUDP [cytosol]
   Genes: SLC25A19 Closed in the default model.

3718. MAR07858
   dUDP [cytosol] → dUDP [nucleus] Closed in the default model.

3719. MAR07839
   dATP [cytosol] + dUDP [mitochondria] → dATP [mitochondria] + dUDP [cytosol]
   Genes: SLC25A19 Closed in the default model.

3720. MAR07842
   dCTP [cytosol] + dUDP [mitochondria] → dCTP [mitochondria] + dUDP [cytosol]
   Genes: SLC25A19 Closed in the default model.

3721. MAR07849
   dGTP [cytosol] + dUDP [mitochondria] → dGTP [mitochondria] + dUDP [cytosol]
   Genes: SLC25A19 Closed in the default model.

3722. MAR07853
   dATP [cytosol] + dGDP [mitochondria] → dATP [mitochondria] + dGDP [cytosol]
   Genes: SLC25A19 Closed in the default model.

3723. MAR09179
   D-ornithine [cytosol] ⇌ D-ornithine [peroxisome]

3724. Transport of Ornithine, Peroxisomal
   D-ornithine [peroxisome] + H+ [cytosol] → D-ornithine [cytosol] + H+ [peroxisome]
   Evidence: PMID 12807890 Closed in the default model.

3725. MAR05424
   N-acetylneuraminate [cytosol] → N-acetylneuraminate [nucleus] Closed in the default model.

3726. MAR08828
   PI pool [cytosol] → PI pool [nucleus] Closed in the default model.

3727. MAR08894
   GMP [cytosol] → GMP [nucleus] Closed in the default model.

3728. MAR07196
   H+ [cytosol] + N-acetylneuraminate [cytosol] ⇌ H+ [lysosome] + N-acetylneuraminate [lysosome]
   Genes: SLC17A5

3729. MAR07727
   GMP [cytosol] → GMP [lysosome] Closed in the default model.

3730. MAR07331
   GMP [cytosol] ⇌ GMP [Golgi apparatus]

3731. MAR07733
   GDP-L-fucose [cytosol] + GMP [Golgi apparatus] ⇌ GDP-L-fucose [Golgi apparatus] + GMP [cytosol]
   Genes: SLC35C1

3732. MAR00020
   cholesterol-ester pool [cytosol] → cholesterol-ester pool [endoplasmic reticulum] Closed in the default model.

3733. MAR01672
   7alpha-hydroxycholest-4-en-3-one [cytosol] → 7alpha-hydroxycholest-4-en-3-one [endoplasmic reticulum]
   Evidence: PMID 12543708 Closed in the default model.

3734. Active Transport
   7alpha-hydroxycholest-4-en-3-one [endoplasmic reticulum] + ATP [endoplasmic reticulum] + H2O [endoplasmic reticulum] → 7alpha-hydroxycholest-4-en-3-one [cytosol] + ADP [endoplasmic reticulum] + H+ [endoplasmic reticulum] + Pi [endoplasmic reticulum]
   Evidence: PMID 12543708 Closed in the default model.

3735. Transport of 7Alpha-Hydroxycholest-4-En-3-One, Active Transport
   7alpha-hydroxycholest-4-en-3-one [cytosol] + ATP [cytosol] + H2O [cytosol] → ADP [cytosol] + H+ [cytosol] + Pi [cytosol] + 7alpha-hydroxycholest-4-en-3-one [extracellular]
   Genes: ABCB11 or ABCC3 or ABCC11
   Evidence: PMID 19498215 Closed in the default model.

3736. Transport of 7Alpha-Hydroxycholest-4-En-3-One, Sodium Symport
   7alpha-hydroxycholest-4-en-3-one [cytosol] + Na+ [cytosol] → Na+ [extracellular] + 7alpha-hydroxycholest-4-en-3-one [extracellular]
   Genes: SLC10A1
   Evidence: PMID 19498215 Closed in the default model.

3737. MAR05203
   apoB100 [cytosol] → apoB100 [endoplasmic reticulum]
   Evidence: PMID 12006608 Closed in the default model.

3738. MAR05211
   apoE [cytosol] → apoE [endoplasmic reticulum]
   Evidence: PMID 12006608 Closed in the default model.

3739. MAR09177
   etiocholanolone [cytosol] ⇌ etiocholanolone [endoplasmic reticulum]

3740. Transport of 3Alpha-Hydroxy-5Beta-Androstan-17-One, Endoplasmatic Reticulum
   ATP [cytosol] + etiocholanolone [endoplasmic reticulum] + H2O [cytosol] → ADP [cytosol] + etiocholanolone [cytosol] + H+ [cytosol] + Pi [cytosol]
   Evidence: PMID 15290871 Closed in the default model.

3741. Transport of 3Alpha-Hydroxy-5Beta-Androstan-17-One, Extracellular
   ATP [cytosol] + etiocholanolone [cytosol] + H2O [cytosol] → ADP [cytosol] + etiocholanolone [extracellular] + H+ [cytosol] + Pi [cytosol]
   Genes: ABCB1
   Evidence: PMID 15290871 Closed in the default model.

3742. Transport of Pristanoyl Coenzyme A, Peroxisomal
   Pristanoyl Coenzyme A [peroxisome] ⇌ Pristanoyl Coenzyme A [cytosol]

3743. Transport of Pristanoylcoa from Cytosol to Peroxisomes.
   ATP [cytosol] + H2O [cytosol] + Pristanoyl Coenzyme A [cytosol] → ADP [cytosol] + H+ [cytosol] + Pi [cytosol] + Pristanoyl Coenzyme A [peroxisome]
   Genes: ABCD3
   Evidence: PMID 11356164 Closed in the default model.

3744. Phosphatidylserine Flippase
   ATP [cytosol] + H2O [cytosol] + PS-LD pool [extracellular] → ADP [cytosol] + H+ [cytosol] + Pi [cytosol] + PS-LD pool [cytosol]
   Genes: ATP8A1 or ATP10A
   Evidence: PMID 10198212, 10856717, 11353404

3745. Phosphatidylserine Flippase
   ATP [cytosol] + H2O [cytosol] + PS-LD pool [cytosol] → ADP [cytosol] + H+ [cytosol] + Pi [cytosol] + PS-LD pool [mitochondria]
   Genes: ATP8A1 or ATP10A
   Evidence: PMID 10198212, 10856717, 11353404

3746. Phosphatidylserine Transport by ABCa1
   ATP [cytosol] + H2O [cytosol] + PS-LD pool [cytosol] → ADP [cytosol] + H+ [cytosol] + Pi [cytosol] + PS-LD pool [extracellular]
   Genes: ABCA1 Closed in the default model.

3747. Transport of Phosphatidylserine, EC 2.7.8.8
   PS-LD pool [extracellular] → PS-LD pool [cytosol] Closed in the default model.

3748. Cholesterol Ester Transporter
   cholesterol-ester pool [extracellular] → cholesterol-ester pool [cytosol]
   Evidence: PMID 12840657 Closed in the default model.

3749. Transport of Cholesterol Ester
   cholesterol-ester pool [cytosol] → cholesterol-ester pool [extracellular] Closed in the default model.

3750. Free Diffusion
   HCO3- [cytosol] ⇌ HCO3- [mitochondria]
   Evidence: PMID 911815

3751. Release of B12 by SIMPle Diffusion
   cobamide-coenzyme [cytosol] → cobamide-coenzyme [extracellular] Closed in the default model.

3752. Transport of Adenosylcobalamin into the Intestine
   cobamide-coenzyme [extracellular] → cobamide-coenzyme [cytosol]
   Genes: CUBN and CBLIF and AMN
   Evidence: PMID 19832808 Closed in the default model.

3753. Transport of Glycylproline by the Apical Pept1 Amino Acid Transporters
   H+ [extracellular] + Glycylproline [extracellular] → H+ [cytosol] + Glycylproline [cytosol]
   Genes: SLC15A1
   Evidence: PMID 7858848, 14965252, 14977407, 10330047 Closed in the default model.

3754. Transport of Glycylproline
   Glycylproline [cytosol] ⇌ Glycylproline [extracellular]
   Evidence: PMID 24870542

3755. Transport of Leucylleucine by the Apical Pept1 Amino Acid Transporters
   H+ [extracellular] + Leucylleucine [extracellular] → H+ [cytosol] + Leucylleucine [cytosol]
   Genes: SLC15A1
   Evidence: PMID 7858848, 14965252, 14977407, 10330047 Closed in the default model.

3756. Transport of Leucylleucine, Reversible
   Leucylleucine [cytosol] ⇌ Leucylleucine [extracellular]
   Evidence: PMID 24870542

3757. Transport of Prolylglycine by the Apical Pept1 Amino Acid Transporters
   H+ [extracellular] + L-Prolinylglycine [extracellular] → H+ [cytosol] + L-Prolinylglycine [cytosol]
   Genes: SLC15A1
   Evidence: PMID 7858848, 14965252, 14977407, 10330047 Closed in the default model.

3758. Transport of Prolylglycine
   L-Prolinylglycine [cytosol] ⇌ L-Prolinylglycine [extracellular]
   Evidence: PMID 24870542

3759. Vitamin Transport by ABCa4
   ATP [cytosol] + H2O [cytosol] + retinal [extracellular] → ADP [cytosol] + H+ [cytosol] + Pi [cytosol] + retinal [cytosol]
   Genes: ABCA4 Closed in the default model.

3760. Transport of Retinal
   retinal [cytosol] ⇌ retinal [extracellular]
   Evidence: PMID 24870542

3761. Transport of O-Propanoylcarnitine
   Na+ [cytosol] + O-propanoylcarnitine [cytosol] → Na+ [extracellular] + O-propanoylcarnitine [extracellular]
   Genes: SLC22A5

3762. Transport of O-Propanoylcarnitine
   O-propanoylcarnitine [extracellular] → O-propanoylcarnitine [cytosol] Closed in the default model.

3763. Transport of O-Propanoylcarnitine, Sodium Symport
   O-propanoylcarnitine [cytosol] → O-propanoylcarnitine [extracellular] Closed in the default model.

3764. Transport of 6Z,9Z-Octadecadienoylcarnitine
   (6Z,9Z)-octadecadienoylcarnitine [cytosol] + Na+ [cytosol] → Na+ [extracellular] + (6Z,9Z)-octadecadienoylcarnitine [extracellular]
   Genes: SLC22A5 Closed in the default model.

3765. Transport of 6Z,9Z-Octadecadienoylcarnitine
   (6Z,9Z)-octadecadienoylcarnitine [extracellular] → (6Z,9Z)-octadecadienoylcarnitine [cytosol] Closed in the default model.

3766. Transport of L-Oleoylcarnitine
   Na+ [cytosol] + octadecenoylcarnitine(5) [cytosol] → Na+ [extracellular] + octadecenoylcarnitine(5) [extracellular]
   Genes: SLC22A5

3767. Transport of L-Oleoylcarnitine
   octadecenoylcarnitine(5) [extracellular] → octadecenoylcarnitine(5) [cytosol] Closed in the default model.

3768. Transport of O-Octadecanoyl-R-Carnitine
   Na+ [cytosol] + stearoylcarnitine [cytosol] → Na+ [extracellular] + stearoylcarnitine [extracellular]
   Genes: SLC22A5

3769. Transport of O-Octadecanoyl-R-Carnitine
   stearoylcarnitine [extracellular] → stearoylcarnitine [cytosol] Closed in the default model.

3770. Transport of Palmitoleoyl-Carnitine
   Na+ [cytosol] + palmitoleoyl-carnitine [cytosol] → Na+ [extracellular] + palmitoleoyl-carnitine [extracellular]
   Genes: SLC22A5 Closed in the default model.

3771. Transport of Palmitoleoyl-Carnitine
   palmitoleoyl-carnitine [extracellular] → palmitoleoyl-carnitine [cytosol] Closed in the default model.

3772. Transport of Elaidic Carnitine, Sodium Symport, EC 3.1.1.4
   (9E)-octadecenoylcarnitine [cytosol] + Na+ [cytosol] → Na+ [extracellular] + (9E)-octadecenoylcarnitine [extracellular] Closed in the default model.

3773. Transport of Elaidic Carnitine
   (9E)-octadecenoylcarnitine [extracellular] → (9E)-octadecenoylcarnitine [cytosol] Closed in the default model.

3774. Transport of Elaidic Carnitine by Diffusion
   (9E)-octadecenoylcarnitine [cytosol] → (9E)-octadecenoylcarnitine [extracellular] Closed in the default model.

3775. Transport of Tetradecanoyl Carnitine, Sodium Symport, EC 3.1.1.4
   Na+ [cytosol] + tetradecenoylcarnitine(5) [cytosol] ⇌ Na+ [extracellular] + tetradecenoylcarnitine(5) [extracellular]

3776. Transport of Tetradecanoyl Carnitine
   tetradecenoylcarnitine(5) [extracellular] → tetradecenoylcarnitine(5) [cytosol] Closed in the default model.

3777. Transport of 12-Hydroperoxyeicosa-5, 8, 10, 14-Tetraenoate, by FATP, EC 3.1.1.4
   12(S)-HPETE [cytosol] + ATP [cytosol] + H2O [cytosol] → 12(S)-HPETE [extracellular] + ADP [cytosol] + H+ [cytosol] + Pi [cytosol]
   Evidence: PMID 9831619, 5555776, 23104810 Closed in the default model.

3778. Transport of 12-Hydroperoxyeicosa-5, 8, 10, 14-Tetraenoate, by Diffusion
   12(S)-HPETE [extracellular] → 12(S)-HPETE [cytosol]
   Evidence: PMID 17494091, 17164132, 8593700

3779. Transport of 15(S)-HPETE, Active Transport, EC 3.1.1.4
   15(S)-HPETE [cytosol] + ATP [cytosol] + H2O [cytosol] → ADP [cytosol] + H+ [cytosol] + Pi [cytosol] + 15(S)-HPETE [extracellular]
   Evidence: PMID 23104810 Closed in the default model.

3780. Transport of 15(S)-HPETE, Diffusion
   15(S)-HPETE [extracellular] → 15(S)-HPETE [cytosol]
   Evidence: PMID 17494091, 17164132, 8593700

3781. Transport of 5-Amino-4-Oxopentanoate, Proton Symport, EC 3.1.1.4
   5-aminolevulinate [cytosol] + 2 H+ [cytosol] ⇌ 2 H+ [extracellular] + 5-aminolevulinate [extracellular]
   Evidence: PMID 11752223

3782. 5-Aminolevulinate Transport in via Proton Symport
   H+ [extracellular] + 5-aminolevulinate [extracellular] → 5-aminolevulinate [cytosol] + H+ [cytosol]
   Evidence: PMID 21749716 Closed in the default model.

3783. Transport of 11, 12-EET, FATP
   11,12-EET [cytosol] + ATP [cytosol] + H2O [cytosol] → ADP [cytosol] + H+ [cytosol] + Pi [cytosol] + 11,12-EET [extracellular]
   Evidence: PMID 23104810 Closed in the default model.

3784. Transport of 11, 12-EET, Diffusion
   11,12-EET [extracellular] → 11,12-EET [cytosol]
   Evidence: PMID 17494091, 17164132, 8593700

3785. Transport of 14, 15-EET, Active Transport
   14,15-EET [cytosol] + ATP [cytosol] + H2O [cytosol] → ADP [cytosol] + H+ [cytosol] + Pi [cytosol] + 14,15-EET [extracellular]
   Evidence: PMID 9831619, 5555776, 23104810 Closed in the default model.

3786. Transport of 14, 15-EET, Diffusion
   14,15-EET [extracellular] → 14,15-EET [cytosol]
   Evidence: PMID 17494091, 17164132, 8593700

3787. Transport of 12S-HHT, FATP
   12(S)-HHT [cytosol] + ATP [cytosol] + H2O [cytosol] → ADP [cytosol] + H+ [cytosol] + Pi [cytosol] + 12(S)-HHT [extracellular]
   Evidence: PMID 24653705, 9831619, 5555776, 23104810

3788. Transport of 12S-HHT by Diffusion
   12(S)-HHT [extracellular] → 12(S)-HHT [cytosol]
   Evidence: PMID 17494091, 17164132, 8593700 Closed in the default model.

3789. Transport of 15-Hydroxy- (8Z, 11Z, 13E)-Eicosatrienoate, Active Transport
   15(S)-HETrE [cytosol] + ATP [cytosol] + H2O [cytosol] → ADP [cytosol] + H+ [cytosol] + Pi [cytosol] + 15(S)-HETrE [extracellular]
   Evidence: PMID 24653705, 9831619, 5555776, 23104810

3790. Transport of 15-Hydroxy- (8Z, 11Z, 13E)-Eicosatrienoate, Active
   ATP [cytosol] + H2O [cytosol] + 15(S)-HETrE [extracellular] → 15(S)-HETrE [cytosol] + ADP [cytosol] + H+ [cytosol] + Pi [cytosol]
   Genes: SLC27A5 or SLC27A6 or SLC27A1 or SLC27A2 or SLC27A3 or SLC27A4
   Evidence: PMID 16868315, 17901542, 16357361, 17495600 Closed in the default model.

3791. Transport of 15(S)-HEPE, Active Transport
   15(S)-HEPE [cytosol] + ATP [cytosol] + H2O [cytosol] → ADP [cytosol] + H+ [cytosol] + Pi [cytosol] + 15(S)-HEPE [extracellular]
   Evidence: PMID 24653705, 9831619, 5555776, 23104810 Closed in the default model.

3792. Transport of 15(S)-HEPE, Diffusion
   15(S)-HEPE [extracellular] → 15(S)-HEPE [cytosol]
   Evidence: PMID 17494091, 17164132, 8593700

3793. Transport of 14, 15-DIHETE, Active Transport
   14,15-DiHETE [cytosol] + ATP [cytosol] + H2O [cytosol] → ADP [cytosol] + H+ [cytosol] + Pi [cytosol] + 14,15-DiHETE [extracellular]
   Evidence: PMID 24653705, 9831619, 5555776, 23104810 Closed in the default model.

3794. Transport of 14, 15-DIHETE, Diffusion
   14,15-DiHETE [extracellular] → 14,15-DiHETE [cytosol]
   Evidence: PMID 17494091, 17164132, 8593700

3795. Malonate Transport, Antiport with Chloride
   chloride [extracellular] + malonate [cytosol] → chloride [cytosol] + malonate [extracellular]
   Evidence: PMID 3627105 Closed in the default model.

3796. Secretion of P-Cresol Sulfate
   P-Cresol Sulfate [cytosol] → P-Cresol Sulfate [extracellular]
   Evidence: PMID 21343587 Closed in the default model.